AGORA2 Enterococcus faecalis B2864, a genome-scale metabolic model of Enterococcus faecalis B2864: subsystems with one or two reactions

Benzoate degradation
- 2-Hydroxymuconate <-> 4-Oxalocrotonate in the cytosol. 4-oxalocrotonate tautomerase (EC 5.3.2.6), encoded by SOQ_RS18125.
- 2-Carboxy-2,5-dihydro-5-oxofuran-2-acetate + H+ -> 5-Oxo-4,5-dihydrofuran-2-acetate + CO2 in the cytosol. 4-carboxymuconolactone decarboxylase (EC 4.1.1.44), encoded by SOQ_RS18765.

Vitamin B6 metabolism
- H2O + O-Phospho-4-hydroxy-L-threonine -> 4-Hydroxy-L-threonine + phosphate in the cytosol. 4-Hydroxy-L-threonine synthase (EC 4.2.3.1), encoded by SOQ_RS16230.
- ATP + Pyridoxal -> ADP + H+ + Pyridoxal 5-phosphate in the cytosol. Pyridoxal Kinase (EC 2.7.1.35), no gene assigned.

Aminobenzoate degradation
- 4-nitrophenyl phosphate(2-) + H2O -> H+ + phosphate + 4-Hydroxynitrobenzene, p-Nitrophenol in the cytosol. 4-Nitrophenyl phosphate phosphohydrolase (EC 3.1.3.1, 3.1.3.2, 3.1.3.41), encoded by SOQ_RS19085.

Ascorbate and aldarate metabolism
- L-ascorbate-6-phosphate + H2O -> 3-keto-L-gulonate-6-phosphate + H+ in the cytosol. L-ascorbate 6-phosphate lactonase (EC 3.1.1.-), encoded by SOQ_RS10275.

Beta-alanine metabolism
- L-aspartate + H+ -> beta-alanine + CO2 in the cytosol. Aspartate 1-Decarboxylase (EC 4.1.1.11, 4.1.1.15), encoded by 1157392.3.1786.peg.

Biotin metabolism
- Holocarboxylase (biotin covalent bound to Lys residue of apoC) + ATP + Bicarbonate -> ADP + Carboxybiotin-carboxyl-carrier protein + H+ + phosphate in the cytosol. biotin-carboxyl-carrier-protein:carbon-dioxide ligase (ADP-forming), encoded by SOQ_RS20315 and unknown gene and SOQ_RS18210 and SOQ_RS18220.

Nucleotide sugar metabolism
- dTTP + D-Glucose 1-phosphate + H+ -> dTDP-glucose(2-) + Diphosphate in the cytosol. Glucose-1-Phosphate Thymidylyltransferase (EC 2.7.7.24), encoded by SOQ_RS15400.
- dTDP-glucose(2-) -> dTDP-4-dehydro-6-deoxy-alpha-D-glucose(2-) + H2O in the cytosol. DTDPglucose 4, 6-Dehydratase (EC 4.2.1.46), encoded by SOQ_RS15390 or SOQ_RS15305.

Heparan sulfate degradation
- H2O + Lactulose -> D-Fructose + D-Galactose in the cytosol. B-galactosidase (Lactulose), encoded by 1157392.3.1780_15.peg or 1157392.3.2498_12.peg or 1157392.3.788_15.peg.

tRNA Charging
- L-Glutamyl-tRNA(Glu) + H+ + NADPH -> L-Glutamate 1-semialdehyde + NADP+ + tRNA (Glu) in the cytosol. glutamyl-tRNA reductase (EC 1.2.1.70), no gene assigned.
- ATP + L-glutamate + tRNA (Glu) -> AMP + L-Glutamyl-tRNA(Glu) + Diphosphate in the cytosol. Glutamyl-tRNA synthetase (EC 6.1.1.17), encoded by SOQ_RS04430.

Tetrahydrobiopterin metabolism
- GTP + H2O -> 7,8-dihydroneopterin 3-triphosphate(4-) + Formate + H+ in the cytosol. GTP Cyclohydrolase I (EC 3.5.4.16), encoded by 1157392.3.3084_1.peg.

Miscellaneous
- CO2 + H2O <-> H+ + Bicarbonate in the cytosol. Carboxylic Acid Dissociation (EC 4.2.1.1), no gene assigned.

Selenoamino acid metabolism
- H2O + selenomethionine <-> 2-Oxobutanoate + Methaneselenol + Ammonium in the cytosol. Cystathionine Gamma-Lyase (EC 4.4.1.1), encoded by 1157392.3.279.peg.
- ATP + H2O + Selenide -> AMP + phosphate + Selenophosphate in the cytosol. Selenophosphate Synthase (EC 2.7.9.3), encoded by SOQ_RS16765.

Biosynthesis of siderophore group nonribosomal peptides
- H2O + Isochorismate -> 2,3-Dihydro-2,3-dihydroxybenzoate + Pyruvate in the cytosol. isochorismatase (EC 3.3.2.1), encoded by SOQ_RS19640.

Unassigned
- H+ + Oxaloacetate -> CO2 + Pyruvate in the cytosol. Oxaloacetate Decarboxylase (EC 1.1.1.38, 1.1.1.40, 4.1.1.-, 4.1.1.3), encoded by SOQ_RS04150 or SOQ_RS04190 or SOQ_RS04185 or SOQ_RS04145.
- ATP + D-glycerate -> 3-Phospho-D-glycerate + ADP + H+ in the cytosol. ATP:(R)-Glycerate 3-Phosphotransferase Ec:2.7.1.31, encoded by SOQ_RS17125.

Oxidative phosphorylation
- H2O + Diphosphate -> H+ + 2 phosphate in the cytosol. Inorganic Diphosphatase (EC 3.6.1.1), encoded by SOQ_RS12625.

Lipoate metabolism
- ATP + Lipoate <-> lipoyl-AMP(1-) + Diphosphate in the cytosol. RE1944 (EC 2.3.1.65), encoded by SOQ_RS17560 or SOQ_RS07935.

Lipopolysaccharide biosynthesis
- dTDP-4-dehydro-6-deoxy-L-mannose(2-) + H+ + NADPH <-> dTDP-L-rhamnose + NADP+ in the cytosol. dTDP-4-dehydrorhamnose reductase, reversible (EC 1.1.1.133), encoded by SOQ_RS15385.

Others
- H2O + Peptide-L-methionine + Oxidized thioredoxin <-> Peptide-L-methionine (R)-S-oxide + Reduced thioredoxin in the cytosol. Peptide-methionine thioredoxin-disulfide S-oxidoreductase, encoded by SOQ_RS19970.

Sulfur metabolism
- H+ + NADPH + Oxidized thioredoxin <-> NADP+ + Reduced thioredoxin in the cytosol. Thioredoxin reductase (EC 1.8.1.9), encoded by SOQ_RS11320 or SOQ_RS18335.